A KEGG organism pathway
Organism: Bifidobacterium bifidum PRL2010 (Prokaryotes > Bacteria > Actinomycetota > Bifidobacterium)
Genes are placed on KEGG's reference pathway by orthology. The organism may not use every step.

## Reaction sequence 1
Step 1: Acetyl-CoA <=> Acetyl phosphate. Acetyl-CoA + Orthophosphate <=> CoA + Acetyl phosphate (R00230, EC 2.3.1.8). Catalysed by phosphate acetyltransferase: pta (BBPR_0759).
Step 2: Acetyl phosphate <=> Acetate. ATP + Acetate <=> ADP + Acetyl phosphate (R00315, EC 2.7.2.1). Catalysed by acetate kinase: ack (BBPR_0758).

## Further reactions
- Enzyme N6-(dihydrolipoyl)lysine <=> Enzyme N6-(lipoyl)lysine. Enzyme N6-(dihydrolipoyl)lysine + NAD+ <=> Enzyme N6-(lipoyl)lysine + NADH + H+ (R07618, EC 1.8.1.4). Catalysed by dihydrolipoyl dehydrogenase: pdhD (BBPR_0690).
- Phosphoenolpyruvate => Oxaloacetate. Orthophosphate + Oxaloacetate <=> H2O + Phosphoenolpyruvate + CO2 (R00345, EC 4.1.1.31). Catalysed by phosphoenolpyruvate carboxylase: ppc (BBPR_0042).
- Phosphoenolpyruvate => Pyruvate. ATP + Pyruvate <=> ADP + Phosphoenolpyruvate (R00200, EC 2.7.1.40). Catalysed by pyruvate kinase: pyk (BBPR_0747).
- Acetyl phosphate => Acetate. Acetyl phosphate + H2O <=> Acetate + Orthophosphate (R00317, EC 3.6.1.7). Catalysed by acylphosphatase: acyP (BBPR_0281).
- Acetyl-CoA + Formate <=> Pyruvate. Acetyl-CoA + Formate <=> CoA + Pyruvate (R00212, EC 2.3.1.54). Catalysed by formate C-acetyltransferase: pfl (BBPR_1235).
- Acetyl-CoA => Malonyl-CoA. ATP + Acetyl-CoA + HCO3- <=> ADP + Orthophosphate + Malonyl-CoA (R00742, EC 6.4.1.2). Catalysed by acetyl-CoA/propionyl-CoA/long-chain acyl-CoA carboxylase, biotin carboxylase, biotin carboxyl carrier protein: accC (BBPR_1640).
- Acetyl-CoA => alpha-Isopropylmalate. alpha-Isopropylmalate + CoA <=> Acetyl-CoA + 3-Methyl-2-oxobutanoic acid + H2O (R01213, EC 2.3.3.13). Catalysed by 2-isopropylmalate synthase: leuA (BBPR_1744).
- Phosphoenolpyruvate => Pyruvate. Nucleoside triphosphate + Pyruvate <=> NDP + Phosphoenolpyruvate (R02320, EC 2.7.1.40). Catalysed by pyruvate kinase: pyk.
- (S)-Lactate <=> Pyruvate. (S)-Lactate + NAD+ <=> Pyruvate + NADH + H+ (R00703, EC 1.1.1.27). Catalysed by L-lactate dehydrogenase: ldh (BBPR_0539), ldhL (BBPR_1035).
- Acetaldehyde <=> Acetyl-CoA. Acetaldehyde + CoA + NAD+ <=> Acetyl-CoA + NADH + H+ (R00228, EC 1.2.1.10). Catalysed by acetaldehyde dehydrogenase / alcohol dehydrogenase: adh2 (BBPR_1563).
- Acetaldehyde <=> Acetate. Acetaldehyde + NAD+ + H2O <=> Acetate + NADH + H+ (R00710, EC 1.2.1.3). Catalysed by aldehyde dehydrogenase (NAD+): aldH (BBPR_1364).
- Ethanol <=> Acetaldehyde. Ethanol + NAD+ <=> Acetaldehyde + NADH + H+ (R00754, EC 1.1.1.1). Catalysed by acetaldehyde dehydrogenase / alcohol dehydrogenase: adh2.

Name of this pathway: Pyruvate metabolism - Bifidobacterium bifidum PRL2010
KEGG pathway bbp00620
Class: Metabolism > Carbohydrate metabolism

## Modules complete in this genome
- Phosphate acetyltransferase-acetate kinase pathway, acetyl-CoA => acetate (M00579)
